One subsystem of 69713.4 (emmamglass/ProbioticsAndWomensHealth), a genome-scale metabolic model of Treponema socranskii subsp. buccale: 5 reactions and 4 genes.
The model file names no subsystems; reactions are grouped by the subsystem or pathway that their identifiers have in BiGG, VMH, KEGG or MetaCyc, so a group may be only a fragment of its pathway.
Identifiers like psac:PSM36_2909 are KEGG genes, often of other species, which seem to stand in for this genome's matching genes.

1. Cytosol Aminopeptidase, EC 3.4.11.1, 3.4.11.2, 3.4.11.23
   R-S-Cysteinylglycine + H2O <-> R-S-Alanine + Glycine  (cytosol)
   Genes: psac:PSM36_2909

2. L-cysteinylglycine dipeptidase, EC 3.4.11.1, 3.4.11.2, 3.4.11.23
   Cys-Gly + H2O <-> Glycine + L-Cysteine  (cytosol)
   Genes: psac:PSM36_2909

3. Isocitrate Dehydrogenase (Nadp+), EC 1.1.1.42
   NADP + Isocitrate -> NADPH + CO2 + 2-Oxoglutarate  (cytosol)
   Genes: tsu:Tresu_0393

4. Glutathione Reductase (Nadph), EC 1.6.4.2, 1.8.1.7
   Oxidized glutathione + NADPH + H+ <-> NADP + 2 GSH  (cytosol)
   Genes: llm:llmg_2331

5. GLUTATHIONE PEROXIDASE 6, EC 1.11.1.9
   H2O2 + 2 GSH -> 2 H2O + Oxidized glutathione  (cytosol)
   Genes: tpk:JO40_04095

Subsystem: Glutathione metabolism